One subsystem of Escherichia coli str. K-12 substr. MG1655 (HanhanXioyoge/ECOMAP), a genome-scale metabolic model of Escherichia coli str. K-12 substr. MG1655: 7 reactions and 9 genes.

reaction | equation | compartment | EC | gene rule | PMID
Glycolaldehyde dehydrogenase | Glycolaldehyde [cytosol] + H2O [cytosol] + NAD+ [cytosol] + 0.000539911 prot_pool pseudometabolite for unmeasured proteins [autoPACMEN] → Glycolate [cytosol] + 2 H+ [cytosol] + NADH [cytosol] | several | 1.2.1.21 | aldA | -
Formyltetrahydrofolate deformylase | 10-Formyltetrahydrofolate [cytosol] + H2O [cytosol] + 0.000494767 prot_pool pseudometabolite for unmeasured proteins [autoPACMEN] → Formate [cytosol] + H+ [cytosol] + 5,6,7,8-Tetrahydrofolate [cytosol] | several | 3.5.1.10 | purU | -
Formate-tetrahydrofolate ligase | ATP + Formate + 5,6,7,8-Tetrahydrofolate → 10-Formyltetrahydrofolate + ADP + Phosphate | cytosol | 6.3.4.3 | - | -
Glycine Cleavage System | Glycine [cytosol] + NAD+ [cytosol] + 5,6,7,8-Tetrahydrofolate [cytosol] + 0.000677109 prot_pool pseudometabolite for unmeasured proteins [autoPACMEN] → CO2 [cytosol] + 5,10-Methylenetetrahydrofolate [cytosol] + NADH [cytosol] + Ammonium [cytosol] | several | 1.4.4.2, 1.8.1.4, 2.1.2.10 | lpd and gcvH and gcvP and gcvT | -
5,10-methylenetetrahydrofolate reductase (NADH) | 2 H+ [cytosol] + 5,10-Methylenetetrahydrofolate [cytosol] + NADH [cytosol] + 0.000419853 prot_pool pseudometabolite for unmeasured proteins [autoPACMEN] → 5-Methyltetrahydrofolate [cytosol] + NAD+ [cytosol] | several | 1.5.1.20 | metF | -
Tetrahydrofolate aminomethyltransferase | H2O [cytosol] + 5,10-Methenyltetrahydrofolate [cytosol] + 0.00188178 prot_pool pseudometabolite for unmeasured proteins [autoPACMEN] → 5-Formyltetrahydrofolate [cytosol] + H+ [cytosol] | several | 2.1.2.10 | glyA | -
Aminomethyltransferase | 5-Formyltetrahydrofolate [cytosol] + H+ [cytosol] + 0.000380891 prot_pool pseudometabolite for unmeasured proteins [autoPACMEN] → H2O [cytosol] + 5,10-Methenyltetrahydrofolate [cytosol] | several | 2.1.2.10 | fau | -

Genes: purU, lpd, gcvH, gcvP, gcvT, metF, aldA, glyA, fau

Subsystem: Folate Metabolism